Gut microbiome atlas model msp_0823, a genome-scale metabolic model of [Ruminococcus] sp. CAG:724 (metagenomic species pangenome msp_0823): subsystems with one or two reactions
The model file names no subsystems; reactions are grouped by the subsystem or pathway that their identifiers have in BiGG, VMH, KEGG or MetaCyc, so a group may be only a fragment of its pathway.

(aminomethyl)phosphonate degradation
- H2O + PPi -> 2 Phosphate + 2 H+ in the cytosol. Pyrophosphate phosphohydrolase (EC 3.6.1.1), no gene assigned.

pyruvate fermentation to acetate and lactate I
- NAD + CoA + Pyruvate -> NADH + CO2 + Acetyl-CoA in the cytosol. pyruvate:NAD+ 2-oxidoreductase (CoA-acetylating) (EC 1.2.4.1, 1.8.1.4, 2.3.1.12, 1.2.1.51), no gene assigned.

Taurine and hypotaurine metabolism
- Phosphate + Acetyl-CoA + H+ <-> CoA + Acetylphosphate in the cytosol. Acetyl-CoA:orthophosphate acetyltransferase (EC 2.3.1.8), no gene assigned.
- ADP + Acetylphosphate -> ATP + Acetate + H+ in the cytosol. ATP:acetate phosphotransferase (EC 2.7.2.1, 2.7.2.15), no gene assigned.

superoxide radicals degradation
- 2 O2- -> O2 + H2O2 in the cytosol. Superoxide:superoxide oxidoreductase (EC 1.15.1.1), no gene assigned.

D-Alanine metabolism
- L-Alanine <-> D-Alanine in the cytosol. L-Alanine racemase (EC 5.1.1.1), no gene assigned.
- ATP + 2 D-Alanine -> ADP + Phosphate + H+ + Ala-Ala in the cytosol. D-AlanineD-Alanine ligase (ADP-forming) (EC 6.3.2.4), no gene assigned.

S-methyl-5-thio-alpha-D-ribose 1-phosphate degradation II
- MTTL + O-Acetyl-L-homoserine -> Acetate + L-Methionine + H+ in the cytosol. O-Acetyl-L-homoserine acetate-lyase (adding methanethiol) (EC 2.5.1.49, 4.2.99.10), no gene assigned.

beta-Alanine metabolism
- NAD + CoA + 3-Oxopropanoate -> NADH + CO2 + Acetyl-CoA in the cytosol. 3-Oxopropanoate:NAD+ oxidoreductase (decarboxylating, (EC 1.2.1.18, 1.2.1.27), no gene assigned.
- NADP + CoA + 3-Oxopropanoate -> NADPH + CO2 + Acetyl-CoA in the cytosol. 3-Oxopropanoate:NADP+ oxidoreductase (decarboxylating, (EC 1.2.1.18), no gene assigned.

Methane metabolism
- ATP + D-fructose-6-phosphate -> ADP + D-fructose-1,6-bisphosphate in the cytosol. ATP:D-fructose-6-phosphate 1-phosphotransferase (EC 2.7.1.11), no gene assigned.
- D-fructose-1,6-bisphosphate <-> Glycerone-phosphate + Glyceraldehyde3-phosphate in the cytosol. D-Fructose-1,6-bisphosphate D-glyceraldehyde-3-phosphate-lyase (EC 4.1.2.13), no gene assigned.

sorbitol biosynthesis II
- D-Glucose + D-Fructose -> Gluconolactone + Sorbitol in the cytosol. D-Glucose:D-fructose oxidoreductase (EC 1.1.99.28), no gene assigned.

Folate biosynthesis
- ATP + L-Glutamate + Tetrahydrofolate -> ADP + Phosphate + H+ + THF-L-glutamate in the cytosol. Tetrahydrofolate:L-glutamate gamma-ligase (ADP-forming) (EC 6.3.2.17), no gene assigned.
- ATP + L-Glutamate + Dihydropteroate -> ADP + Phosphate + H+ + Dihydrofolate in the cytosol. 7,8-dihydropteroate:L-glutamate ligase (ADP-forming) (EC 6.3.2.12, 6.3.2.17), no gene assigned.

Carbon fixation in photosynthetic organisms
- D-fructose-6-phosphate + Glyceraldehyde3-phosphate <-> D-Xylulose5-phosphate + D-Erythrose4-phosphate in the cytosol. D-Fructose 6-phosphate:D-glyceraldehyde-3-phosphate glycolaldehyde (EC 2.2.1.1), no gene assigned.
- Sedoheptulose 1,7-bisphosphate <-> Glycerone-phosphate + D-Erythrose4-phosphate in the cytosol. Sedoheptulose 1,7-bisphosphate D-glyceraldehyde-3-phosphate-lyase (EC 4.1.2.13), no gene assigned.

Biotin metabolism
- PPi + Biotinyl-5-AMP -> ATP + H+ + BIOT in the cytosol. Biotin:CoA ligase (AMP-forming) (EC 6.2.1.11, 6.3.4.9, 6.3.4.10, 6.3.4.11, 6.3.4.15), no gene assigned.
- Biotinyl-5-AMP + Apo-[carboxylase] -> AMP + Holo-[carboxylase] in the cytosol. Biotinyl-5'-AMP:apo-[carboxylase] ligase (AMP-forming) (EC 6.3.4.9, 6.3.4.10, 6.3.4.11, 6.3.4.15), no gene assigned.

Inositol phosphate metabolism
- H2O + Inositol 1-phosphate -> Phosphate + H+ + L-Inositol in the cytosol. myo-Inositol 1-phosphate phosphahydrolase (EC 3.1.3.25), no gene assigned.
- H2O + Inositol 4-phosphate -> Phosphate + H+ + L-Inositol in the cytosol. myo-Inositol 4-phosphate phosphahydrolase (EC 3.1.3.25), no gene assigned.

Toluene degradation
- H2O + NAD + p-Hydroxybenzaldehyde -> NADH + 2 H+ + 4-Hydroxybenzoate in the cytosol. 4-hydroxybenzaldehyde:NAD+ oxidoreductase (EC 1.2.1.28, 1.2.1.64, 1.2.1.67), no gene assigned.

L-idonate degradation
- NADH + H+ + 5-Dehydrogluconate -> NAD + GLCN in the cytosol. D-Gluconate:NAD+ 5-oxidoreductase (EC 1.1.1.69), no gene assigned.
- NADPH + H+ + 5-Dehydrogluconate -> NADP + GLCN in the cytosol. D-Gluconate:NADP+ 5-oxidoreductase (EC 1.1.1.69), no gene assigned.

sedoheptulose bisphosphate bypass
- ATP + Sedoheptulose7-phosphate -> ADP + Sedoheptulose 1,7-bisphosphate in the cytosol. ATP:Sedoheptulose 7-phosphate 1-phosphotransferase (EC 2.7.1.11), no gene assigned.

L-lysine biosynthesis I
- Pyruvate + L-Aspartate4-semialdehyde -> 2 H2O + H+ + Dihydrodipicolinate in the cytosol. L-Aspartate-4-semialdehyde hydro-lyase (adding pyruvate and (EC 4.2.1.52), no gene assigned.

Cyanoamino acid metabolism
- H2O + (R)-Amygdalin -> D-Glucose + (R)-Prunasin in the cytosol. amygdalin beta-glucosidase (EC 3.2.1.117), no gene assigned.
- H2O + (R)-Prunasin -> D-Glucose + Mandelonitrile in the cytosol. (R)-Prunasin beta-D-glucohydrolase (EC 3.2.1.118), no gene assigned.

glycocholate metabolism (bacteria)
- NADH + H+ + 3alpha,12alpha-Dihydroxy-7-oxo-5beta-cholanate -> NAD + Cholate in the cytosol. 3alpha,7alpha,12alpha-Trihydroxy-5beta-cholanate:NAD+ (EC 1.1.1.159), no gene assigned.

Tropane, piperidine and pyridine alkaloid biosynthesis
- NADPH + H+ + Tropinone -> NADP + Tropine in the cytosol. pseudotropine:NADP+ 3-oxidoreductase (EC 1.1.1.206, 1.1.1.236), no gene assigned.

Penicillin and cephalosporin biosynthesis
- H2O + Cephalosporin C -> Acetate + H+ + Deacetylcephalosporin C in the cytosol. Cephalosporin-C acetylhdrolase (EC 3.1.1.41), no gene assigned.
- H2O + Penam -> H+ + Penicilloic acid in the cytosol. Penicillin hydrolase (EC 3.5.2.6), no gene assigned.

methylglyoxal degradation VI
- NADH + H+ + D-Lactaldehyde -> NAD + (R)-1,2-Propanediol in the cytosol. (R)-Propane-1,2-diol:NAD+ oxidoreductase (EC 1.1.1.77), no gene assigned.

Lysine degradation
- Glycine + 4-Trimethylammoniobutanal <-> 3-Hydroxy-N6,N6,N6-trimethyl-L-lysine in the cytosol. 5,10-Methylenetetrahydrofolate:glycine hydroxymethyltransferase (EC 2.1.2.1, 4.1.2.-), no gene assigned.

superpathway of seleno-compound metabolism
- O-Acetyl-L-serine + Selenide <-> Acetate + H+ + Selenocysteine in the cytosol. O3-Acetyl-L-serine acetate-lyase (adding hydrogen sulfide) (EC 2.5.1.47), no gene assigned.

D-Arginine and D-ornithine metabolism
- H2O + NADP + 2,4-Diaminopentanoate <-> NADPH + NH3 + H+ + 2-Amino-4-oxopentanoate in the cytosol. D-threo-2,4-diaminopentanoate:NADP+ oxidoreductase(phosphorylating) (EC 1.2.1.12, 1.4.1.12), no gene assigned.

Selenocompound metabolism
- H2O + Selenomethionine <-> NH3 + 2-Oxobutyrate + Methaneselenol in the cytosol. Selenomethionine methanethiol-lyase (deaminating) (EC 4.4.1.11), no gene assigned.

lactose degradation II
- H2O + 3-Ketolactose -> beta-D-Glucose + 3-Keto-beta-D-galactose in the cytosol. 3-Ketolactose galactohydrolase (EC 3.2.1.23), no gene assigned.

Tyrosine metabolism
- NADH + H+ + 3,4-Dihydroxymandelaldehyde -> NAD + 3,4-Dihydroxyphenylethyleneglycol in the cytosol. 3,4-Dihydroxyphenylethyleneglycol:NAD+ oxidoreductase (EC 1.1.1.1), no gene assigned.

poly(ribitol phosphate) wall teichoic acid biosynthesis I (B. subtilis)
- UDP-N-acetyl-D-mannosamine + Undecaprenyl diphospho N-acetyl-glucosamine <-> UDP + N-Acetyl-beta-D-mannosaminyl-1,4-N-acetyl-D- glucosaminyldiphosphoundecaprenol in the cytosol. UDP-N-acetyl-D-mannosamine:N-acetyl-beta-D- (EC 2.4.1.187), no gene assigned.

acetyl-CoA fermentation to butanoate II
- NADPH + H+ + Acetoacetyl-CoA -> NADP + 3-Hydroxybutanoyl-CoA in the cytosol. (S)-3-Hydroxybutanoyl-CoA:NADP+ oxidoreductase (EC 1.1.1.157), no gene assigned.

Biosynthesis of ansamycins
- ribose-5-phosphate + Aminofructose 6-phosphate -> Sedoheptulose7-phosphate + Iminoerythrose 4-phosphate in the cytosol. sedoheptulose-7-phosphate:D-glyceraldehyde-3-phosphate (EC 2.2.1.1), no gene assigned.

Naphthalene degradation
- NADH + H+ + 1-Naphthaldehyde -> NAD + 1-Naphthalenemethanol in the cytosol. alcohol:NAD+ oxidoreductase (EC 1.1.1.1), no gene assigned.
- NADH + H+ + 2-Naphthaldehyde -> NAD + (2-Naphthyl)methanol in the cytosol. alcohol:NAD+ oxidoreductase (EC 1.1.1.1), no gene assigned.

long-chain fatty acid activation
- ATP + CoA + H+ + Myristic acid -> PPi + AMP + Myristoyl-CoA in the cytosol. fatty-acid--CoA ligase (tetradecanoate) (EC 6.2.1.3), no gene assigned.

Ether lipid metabolism
- NADPH + H+ + O-Alkylglycerone phosphate -> NADP + 1-Alkyl-sn-glycero-3-phosphate in the cytosol. rxn06663 (EC 1.1.1.101), no gene assigned.
- Acyl-CoA + 1-Alkyl-sn-glycero-3-phosphate -> CoA + 2-Acyl-1-alkyl-sn-glycero-3-phosphate in the cytosol. Acetyl-CoA:1-alkyl-sn-glycero-3-phosphate 2-O-acetyltransferase (EC 2.3.1.51), no gene assigned.

Glycosphingolipid biosynthesis - ganglio series
- H2O + GM2 -> N-Acetyl-D-chondrosamine + GM3 in the cytosol. N-Acetyl-D-galactosaminyl-(N-acetylneuraminyl)-D-galactosyl-D- (EC 3.2.1.52), no gene assigned.

UREA CYCLE
- 2 ATP + NH3 + H2CO3 -> 2 ADP + Phosphate + H+ + Carbamoylphosphate in the cytosol. rxn07456 (EC 6.3.5.5), no gene assigned.

vancomycin resistance I
- H2O + Ala-Ala <-> 2 D-Alanine in the cytosol. D-Ala-D-Ala dipeptidase (EC 3.4.13.22, 3.4.17.14), no gene assigned.

Ascorbate and aldarate metabolism
- H2O + L-Galactose 1-phosphate -> Phosphate + H+ + L-Galactose in the cytosol. rxn07489 (EC 3.1.3.-), no gene assigned.

Biosynthesis of unsaturated fatty acids
- NADPH + H+ + 3-Oxostearoyl-CoA -> NADP + 3-Hydroxystearoyl-CoA in the cytosol. rxn07573 (EC 1.1.1.-), no gene assigned.

Lipoic acid metabolism
- ATP + H+ + Lipoate <-> PPi + Lipoyl-AMP in the cytosol. ATP:lipoate adenylyltransferase (EC 2.7.7.63), no gene assigned.
- Lipoyl-AMP + Apoprotein -> AMP + H+ + Protein N6-(lipoyl)lysine in the cytosol. rxn07585 (EC 2.7.7.63), no gene assigned.

Geraniol degradation
- H2O + NAD + (R)-(+)-Citronellal -> NADH + 2 H+ + Citronellate in the cytosol. rxn07876 (EC 1.2.1.-), no gene assigned.
- H2O + NAD + (S)-(-)-Citronellal -> NADH + 2 H+ + Citronellate in the cytosol. rxn07885 (EC 1.2.1.-), no gene assigned.

enterobacterial common antigen biosynthesis
- UDP-N-acetylglucosamine + Undecaprenylphosphate <-> UMP + Undecaprenyl diphospho N-acetyl-glucosamine in the cytosol. UDP-N-acetylglucosamine:undecaprenylphosphate N-acetylglucosamine -1-phosphate transferase (EC 2.7.8.33), no gene assigned.

superpathway of cytosolic glycolysis (plants), pyruvate dehydrogenase and TCA cycle
- NAD + CoA + 2-Oxoglutarate -> NADH + CO2 + Succinyl-CoA in the cytosol. 2-Oxogluterate dehydrogenase (EC 1.2.4.2, 1.8.1.4, 2.3.1.61), no gene assigned.

Xylene degradation
- NAD + CoA + Propanal -> NADH + H+ + Propionyl-CoA in the cytosol. methylmalonate-semialdehyde dehydrogenase (propanol) (EC 1.2.1.27), no gene assigned.

superpathway of phospholipid biosynthesis I (bacteria)
- Glycerol-3-phosphate + strcoa -> CoA + 1-octadecanoyl-sn-glycerol 3-phosphate in the cytosol. stearoyl-glycerol-3-phosphate O-acyltransferase (EC 2.3.1.15), no gene assigned.

Flavone and flavonol biosynthesis
- H2O + Luteolin 7-O-[beta-D-glucuronosyl-(1->2)-beta-D-glucuronide]-4'-O-beta-D- glucuronide -> Glucuronate + Luteolin 7-O-beta-D-diglucuronide in the cytosol. beta-D-glucuronoside glucuronosohydrolase (EC 3.2.1.31), no gene assigned.

1,5-anhydrofructose degradation
- NADPH + H+ + 1,5-Anhydro-D-fructose -> NADP + 1,5-Anhydro-D-mannitol in the cytosol. 1,5-anhydro-D-mannitol:NADP+ oxidoreductase (EC 1.1.1.292), no gene assigned.

sulfide oxidation III (persulfide dioxygenase)
- H2O + O2 + S-Sulfanylglutathione -> GSH + Sulfite in the cytosol. S-sulfanylglutathione:oxygen oxidoreductase (EC 1.13.11.18), no gene assigned.

Chloroalkane and chloroalkene degradation
- NAD + trans-3-Chloro-2-propene-1-ol <-> NADH + H+ + 3-Chloroallyl aldehyde in the cytosol. trans-3-Chloro-2-propene-1-ol:NAD+ oxidoreductase (EC 1.1.1.1), no gene assigned.
- NAD + cis-3-Chloro-2-propene-1-ol <-> NADH + H+ + cis-3-Chloroallyl aldehyde in the cytosol. cis-3-Chloro-2-propene-1-ol:NAD+ oxidoreductase (EC 1.1.1.1), no gene assigned.

ATP biosynthesis
- ADP [cytosol] + Phosphate [cytosol] + 4 H+ [extracellularC] -> H2O [cytosol] + ATP [cytosol] + 3 H+ [cytosol]. ATP synthase (four protons for one ATP) (periplasm) (EC 3.6.3.14, 7.1.2.2), no gene assigned.

L-leucine degradation I
- ADP + Phosphate + Isovaleryl-CoA -> ATP + CoA + Isovaleric acid in the cytosol. 4-Methyl-2-oxopentanoate:NAD+ oxidoreductase (EC 1.2.1.25), no gene assigned.